A KEGG organism pathway
Organism: Thermococcus cleftensis (Prokaryotes > Archaea > Methanobacteriota > Thermococcus) (part 1 of 3)
Derived from the reference map by orthology, which does not show that the pathway is active here.

[Reaction sequence 1]
Step 1: alpha-D-Glucose <=> alpha-D-Glucose 6-phosphate. alpha-D-Glucose + ADP <=> alpha-D-Glucose 6-phosphate + AMP (R09085, EC 2.7.1.147). Catalysed by ADP-dependent phosphofructokinase/glucokinase: CL1_0470, CL1_1657.
Step 2: alpha-D-Glucose 6-phosphate <=> D-Fructose 6-phosphate (R13199, EC 5.3.1.9). Catalysed by glucose-6-phosphate isomerase, archaeal: CL1_0471.
Step 3: D-Fructose 6-phosphate <=> D-Fructose 1,6-bisphosphate. ADP + D-Fructose 6-phosphate <=> AMP + D-Fructose 1,6-bisphosphate (R05805, EC 2.7.1.146). Catalysed by ADP-dependent phosphofructokinase/glucokinase: CL1_0470, CL1_1657.
Step 4: D-Fructose 1,6-bisphosphate <=> Glycerone phosphate + D-Glyceraldehyde 3-phosphate (R01068, EC 4.1.2.13). Catalysed by fructose 1,6-bisphosphate aldolase/phosphatase: CL1_1205; fructose-bisphosphate aldolase, class I: CL1_1806.
Step 5: Glycerone phosphate <=> D-Glyceraldehyde 3-phosphate. D-Glyceraldehyde 3-phosphate <=> Glycerone phosphate (R01015, EC 5.3.1.1). Catalysed by triosephosphate isomerase (TIM): CL1_1083.
Step 6: D-Glyceraldehyde 3-phosphate <=> 3-Phospho-D-glyceroyl phosphate. D-Glyceraldehyde 3-phosphate + Orthophosphate + NAD+ <=> 3-Phospho-D-glyceroyl phosphate + NADH + H+ (R01061, EC 1.2.1.59). Catalysed by glyceraldehyde-3-phosphate dehydrogenase (NAD(P)+) (phosphorylating): CL1_0086. Alternatively: D-Glyceraldehyde 3-phosphate + Orthophosphate + NADP+ <=> 3-Phospho-D-glyceroyl phosphate + NADPH + H+ (R01063, EC 1.2.1.59). Catalysed by glyceraldehyde-3-phosphate dehydrogenase (NAD(P)+) (phosphorylating): CL1_0086.
Step 7: 3-Phospho-D-glyceroyl phosphate <=> 3-Phospho-D-glycerate. ATP + 3-Phospho-D-glycerate <=> ADP + 3-Phospho-D-glyceroyl phosphate (R01512, EC 2.7.2.3). Catalysed by phosphoglycerate kinase: CL1_1680.
  Alternative to steps 6-7: D-Glyceraldehyde 3-phosphate <=> 3-Phospho-D-glycerate. D-Glyceraldehyde 3-phosphate + H2O + 2 Oxidized ferredoxin <=> 3-Phospho-D-glycerate + 2 H+ + 2 Reduced ferredoxin (R07159, EC 1.2.7.6). Catalysed by glyceraldehyde-3-phosphate dehydrogenase (ferredoxin): CL1_1206.
Step 8: 3-Phospho-D-glycerate <=> 2-Phospho-D-glycerate. 2-Phospho-D-glycerate <=> 3-Phospho-D-glycerate (R01518, EC 5.4.2.12). Catalysed by 2,3-bisphosphoglycerate-independent phosphoglycerate mutase: CL1_0248.
Step 9: 2-Phospho-D-glycerate <=> Phosphoenolpyruvate. 2-Phospho-D-glycerate <=> Phosphoenolpyruvate + H2O (R00658, EC 4.2.1.11). Catalysed by enolase 1/2/3: CL1_0587, CL1_1117.
Step 10: Phosphoenolpyruvate <=> Pyruvate. ATP + Pyruvate <=> ADP + Phosphoenolpyruvate (R00200, EC 2.7.1.40). Catalysed by pyruvate kinase: CL1_1896.

[Reaction sequence 2]
Step 1: Oxaloacetate <=> Phosphoenolpyruvate. GTP + Oxaloacetate <=> GDP + Phosphoenolpyruvate + CO2 (R00431, EC 4.1.1.32). Catalysed by phosphoenolpyruvate carboxykinase (GTP): CL1_0413. Alternatively: ITP + Oxaloacetate <=> IDP + Phosphoenolpyruvate + CO2 (R00726, EC 4.1.1.32). Catalysed by phosphoenolpyruvate carboxykinase (GTP): CL1_0413.
Step 2: Phosphoenolpyruvate <=> 2-Phospho-D-glycerate. Reaction R00658 (CL1_0587, CL1_1117), as in step 9 of reaction sequence 1.
Step 3: 2-Phospho-D-glycerate <=> 3-Phospho-D-glycerate. Reaction R01518 (CL1_0248), as in step 8 of reaction sequence 1.
Step 4: 3-Phospho-D-glycerate <=> 3-Phospho-D-glyceroyl phosphate. Reaction R01512 (CL1_1680), as in step 7 of reaction sequence 1.
Step 5: 3-Phospho-D-glyceroyl phosphate <=> D-Glyceraldehyde 3-phosphate. Reaction R01061 (CL1_0086), as in step 6 of reaction sequence 1. Alternatively: Reaction R01063 (CL1_0086), as in step 6 of reaction sequence 1.
Step 6: D-Glyceraldehyde 3-phosphate <=> Glycerone phosphate. Reaction R01015 (CL1_1083), as in step 5 of reaction sequence 1.
Step 7: Glycerone phosphate + D-Glyceraldehyde 3-phosphate <=> D-Fructose 1,6-bisphosphate. Reaction R01068 (CL1_1205, CL1_1806), as in step 4 of reaction sequence 1.
Step 8: D-Fructose 1,6-bisphosphate <=> D-Fructose 6-phosphate. D-Fructose 1,6-bisphosphate + H2O <=> D-Fructose 6-phosphate + Orthophosphate (R00762, EC 3.1.3.11). Catalysed by fructose 1,6-bisphosphate aldolase/phosphatase: CL1_1205.

[Reaction sequence 3 (genes listed for only part of it)]
Step 1: Uridine <=> alpha-D-Ribose 1-phosphate. Uridine + Orthophosphate <=> Uracil + alpha-D-Ribose 1-phosphate (R01876, EC 2.4.2.3). Catalysed by uridine phosphorylase: CL1_0571.
Step 2: New starting compound: Guanosine <=> alpha-D-Ribose 1-phosphate. Guanosine + Orthophosphate <=> Guanine + alpha-D-Ribose 1-phosphate (R02147, EC 2.4.2.15). Catalysed by guanosine phosphorylase: CL1_0573.
Step 3: alpha-D-Ribose 1-phosphate <=> D-Ribose 1,5-bisphosphate. ADP + alpha-D-Ribose 1-phosphate <=> AMP + D-Ribose 1,5-bisphosphate (R11535, EC 2.7.1.212). Catalysed by alpha-D-ribose-1-phosphate 5-kinase (ADP): CL1_1233.
Step 4: New starting compound: AMP <=> D-Ribose 1,5-bisphosphate. AMP + Orthophosphate <=> Adenine + D-Ribose 1,5-bisphosphate (R10836, EC 2.4.2.57). Catalysed by AMP phosphorylase: CL1_1626.
Step 5: New starting compound: CMP <=> D-Ribose 1,5-bisphosphate. CMP + Orthophosphate <=> Cytosine + D-Ribose 1,5-bisphosphate (R10837, EC 2.4.2.57). Catalysed by AMP phosphorylase: CL1_1626.
Step 6: New starting compound: UMP <=> D-Ribose 1,5-bisphosphate. UMP + Orthophosphate <=> Uracil + D-Ribose 1,5-bisphosphate (R10838, EC 2.4.2.57). Catalysed by AMP phosphorylase: CL1_1626.
Step 7: D-Ribose 1,5-bisphosphate <=> D-Ribulose 1,5-bisphosphate (R10555, EC 5.3.1.29). Catalysed by ribose 1,5-bisphosphate isomerase: CL1_1398.
Step 8: D-Ribulose 1,5-bisphosphate <=> 3-Phospho-D-glycerate. D-Ribulose 1,5-bisphosphate + Oxygen <=> 3-Phospho-D-glycerate + 2-Phosphoglycolate (R03140, EC 4.1.1.39). Catalysed by ribulose-bisphosphate carboxylase large chain: CL1_1487.
Step 9: From the product of step 7: D-Ribulose 1,5-bisphosphate <=> D-Ribulose 1-phosphate. Reaction R13090. No gene is listed for this step.
Step 10: D-Ribulose 1-phosphate <=> Glycerone phosphate. D-Ribulose 1-phosphate <=> Glycerone phosphate + Glycolaldehyde (R12696, EC 4.1.2.17). Catalysed by L-fuculose-phosphate aldolase: CL1_1185.

[Reaction sequence 4 (genes listed for only part of it)]
Step 1: Acetyl-CoA <=> Acetoacetyl-CoA. 2 Acetyl-CoA <=> CoA + Acetoacetyl-CoA (R00238, EC 2.3.1.9). Catalysed by acetyl-CoA C-acetyltransferase: CL1_1404.
Step 2: Acetoacetyl-CoA + Acetyl-CoA <=> (S)-3-Hydroxy-3-methylglutaryl-CoA. (S)-3-Hydroxy-3-methylglutaryl-CoA + CoA <=> Acetyl-CoA + H2O + Acetoacetyl-CoA (R01978, EC 2.3.3.10). Catalysed by hydroxymethylglutaryl-CoA synthase: CL1_1403.
Step 3: (S)-3-Hydroxy-3-methylglutaryl-CoA <=> (R)-Mevalonate. (R)-Mevalonate + CoA + 2 NADP+ <=> (S)-3-Hydroxy-3-methylglutaryl-CoA + 2 NADPH + 2 H+ (R02082, EC 1.1.1.34). Catalysed by hydroxymethylglutaryl-CoA reductase (NADPH): CL1_0345.
Step 4: (R)-Mevalonate <=> (R)-5-Phosphomevalonate. ATP + (R)-Mevalonate <=> ADP + (R)-5-Phosphomevalonate (R02245, EC 2.7.1.36). Catalysed by mevalonate kinase: CL1_0569.
Step 5: (R)-5-Phosphomevalonate <=> trans-Anhydromevalonate 5-phosphate. (R)-5-Phosphomevalonate <=> trans-Anhydromevalonate 5-phosphate + H2O (R12894, EC 4.2.1.182). Catalysed by phosphomecalonate degydratase small subunit: CL1_0166; phosphomecalonate degydratase large subunit: CL1_0165.
Step 6: trans-Anhydromevalonate 5-phosphate <=> Isopentenyl phosphate. trans-Anhydromevalonate 5-phosphate <=> Isopentenyl phosphate + CO2 (R12895, EC 4.1.1.126). Catalysed by flavin prenyltransferase: CL1_2039; anhydromevalonate phosphate decarboxylase: CL1_0336.
Step 7: From the product of step 3: (R)-Mevalonate <=> (R)-Mevalonate 3-phosphate. Reaction R10779. No gene is listed for this step.
Step 8: (R)-Mevalonate 3-phosphate <=> (R)-Mevalonate 3,5-bisphosphate. Reaction R10780. No gene is listed for this step.
Step 9: (R)-Mevalonate 3,5-bisphosphate <=> Isopentenyl phosphate. Reaction R10781. No gene is listed for this step.
Step 10: Isopentenyl phosphate <=> Isopentenyl diphosphate. ATP + Isopentenyl phosphate <=> ADP + Isopentenyl diphosphate (R10093, EC 2.7.4.26). Catalysed by isopentenyl phosphate kinase: CL1_0568.
Step 11: Isopentenyl diphosphate <=> Dimethylallyl diphosphate (R01123, EC 5.3.3.2). Catalysed by isopentenyl-diphosphate Delta-isomerase: CL1_0566.

[Reaction sequence 5]
Step 1: 3-Methyl-2-oxobutanoic acid <=> 2-Dehydropantoate. 5,10-Methylenetetrahydrofolate + 3-Methyl-2-oxobutanoic acid + H2O <=> Tetrahydrofolate + 2-Dehydropantoate (R01226, EC 2.1.2.11). Catalysed by 3-methyl-2-oxobutanoate hydroxymethyltransferase: CL1_1972.
Step 2: 2-Dehydropantoate <=> (R)-Pantoate. (R)-Pantoate + NADP+ <=> 2-Dehydropantoate + NADPH + H+ (R02472, EC 1.1.1.169). Catalysed by 2-dehydropantoate 2-reductase: CL1_1259.
Step 3: (R)-Pantoate <=> (R)-4-Phosphopantoate. ATP + (R)-Pantoate <=> ADP + (R)-4-Phosphopantoate (R09378, EC 2.7.1.169). Catalysed by pantoate kinase: CL1_1196.
Step 4: (R)-4-Phosphopantoate <=> D-4'-Phosphopantothenate. ATP + (R)-4-Phosphopantoate + beta-Alanine <=> AMP + Diphosphate + D-4'-Phosphopantothenate (R09379, EC 6.3.2.36). Catalysed by 4-phosphopantoate---beta-alanine ligase: CL1_1361.
Step 5: D-4'-Phosphopantothenate <=> (R)-4'-Phosphopantothenoyl-L-cysteine. CTP + D-4'-Phosphopantothenate + L-Cysteine <=> CMP + Diphosphate + (R)-4'-Phosphopantothenoyl-L-cysteine (R04231, EC 6.3.2.5). Catalysed by phosphopantothenoylcysteine decarboxylase / phosphopantothenate---cysteine ligase: CL1_1885.
Step 6: (R)-4'-Phosphopantothenoyl-L-cysteine <=> Pantetheine 4'-phosphate. (R)-4'-Phosphopantothenoyl-L-cysteine <=> Pantetheine 4'-phosphate + CO2 (R03269, EC 4.1.1.36). Catalysed by phosphopantothenoylcysteine decarboxylase / phosphopantothenate---cysteine ligase: CL1_1885.
Step 7: Pantetheine 4'-phosphate <=> Dephospho-CoA. ATP + Pantetheine 4'-phosphate <=> Diphosphate + Dephospho-CoA (R03035, EC 2.7.7.3). Catalysed by pantetheine-phosphate adenylyltransferase: CL1_1084.
Step 8: Dephospho-CoA <=> CoA. GTP + Dephospho-CoA <=> GDP + CoA (R12608, EC 2.7.1.237). Catalysed by GTP-dependent dephospho-CoA kinase: CL1_0760.

[Reaction sequence 6]
Step 1: UMP <=> UDP. ATP + UMP <=> ADP + UDP (R00158, EC 2.7.4.22). Catalysed by uridylate kinase: CL1_1372.
Step 2: UDP <=> UTP. ATP + UDP <=> ADP + UTP (R00156, EC 2.7.4.6). Catalysed by nucleoside-diphosphate kinase: CL1_1744.
Step 3: UTP <=> CTP. ATP + UTP + Ammonia <=> ADP + Orthophosphate + CTP (R00571, EC 6.3.4.2). Catalysed by CTP synthase: CL1_0349. Alternatively: ATP + UTP + L-Glutamine + H2O <=> ADP + Orthophosphate + CTP + L-Glutamate (R00573, EC 6.3.4.2). Catalysed by CTP synthase: CL1_0349.
Step 4: CTP <=> CDP. ATP + CDP <=> ADP + CTP (R00570, EC 2.7.4.6). Catalysed by nucleoside-diphosphate kinase: CL1_1744.

[Reaction sequence 7]
Step 1: GTP <=> (8S)-3',8-Cyclo-7,8-dihydroguanosine 5'-triphosphate. GTP + S-Adenosyl-L-methionine + Reduced acceptor <=> (8S)-3',8-Cyclo-7,8-dihydroguanosine 5'-triphosphate + 5'-Deoxyadenosine + L-Methionine + Acceptor (R09394, EC 4.1.99.22). Catalysed by GTP 3',8-cyclase: CL1_1317.
Step 2: (8S)-3',8-Cyclo-7,8-dihydroguanosine 5'-triphosphate <=> Precursor Z. (8S)-3',8-Cyclo-7,8-dihydroguanosine 5'-triphosphate + H2O <=> Precursor Z + Diphosphate (R11372, EC 4.6.1.17). Catalysed by cyclic pyranopterin monophosphate synthase: CL1_1982.
Step 3: Precursor Z <=> Molybdopterin. Precursor Z + 2 Thiocarboxy-[sulfur-carrier protein] <=> Molybdopterin + 2 Sulfur-carrier protein (R09395, EC 2.8.1.12). Catalysed by molybdopterin synthase catalytic subunit: CL1_1102.
Step 4: Molybdopterin <=> Adenylated molybdopterin. ATP + Molybdopterin <=> Diphosphate + Adenylated molybdopterin (R09726, EC 2.7.7.75). Catalysed by molybdopterin adenylyltransferase: CL1_2011.
Step 5: Adenylated molybdopterin <=> Molybdoenzyme molybdenum cofactor. Adenylated molybdopterin + Molybdate <=> Molybdoenzyme molybdenum cofactor + AMP + H2O (R09735, EC 2.10.1.1). Catalysed by molybdopterin molybdotransferase: CL1_1592, CL1_2010.

[Reaction sequence 8 (genes listed for only part of it)]
Step 1: Glycine + NAD+ <=> ADP-5-ethyl-4-methylthiazole-2-carboxylate. NAD+ + Glycine + Hydrogen sulfide <=> Nicotinamide + ADP-5-ethyl-4-methylthiazole-2-carboxylate + 3 H2O (R12026, EC 2.4.2.59). Catalysed by sulfide-dependent adenosine diphosphate thiazole synthase: CL1_0036.
Step 2: ADP-5-ethyl-4-methylthiazole-2-carboxylate <=> 2-(2-Carboxy-4-methylthiazol-5-yl)ethyl phosphate. Reaction R10711. No gene is listed for this step.
Step 3: New starting compound: Aminoimidazole ribotide <=> 4-Amino-2-methyl-5-(phosphooxymethyl)pyrimidine. Aminoimidazole ribotide + S-Adenosyl-L-methionine <=> 4-Amino-2-methyl-5-(phosphooxymethyl)pyrimidine + 5'-Deoxyadenosine + L-Methionine + Formate + CO (R03472, EC 4.1.99.17). Catalysed by phosphomethylpyrimidine synthase: CL1_0038.
Step 4: 4-Amino-2-methyl-5-(phosphooxymethyl)pyrimidine <=> 4-Amino-5-hydroxymethyl-2-methylpyrimidine diphosphate. ATP + 4-Amino-2-methyl-5-(phosphooxymethyl)pyrimidine <=> ADP + 4-Amino-5-hydroxymethyl-2-methylpyrimidine diphosphate (R04509, EC 2.7.4.7). Catalysed by hydroxymethylpyrimidine kinase / phosphomethylpyrimidine kinase / thiamine-phosphate diphosphorylase: CL1_0035.
Step 5: 4-Amino-5-hydroxymethyl-2-methylpyrimidine diphosphate + 2-(2-Carboxy-4-methylthiazol-5-yl)ethyl phosphate <=> Thiamin monophosphate. 4-Amino-5-hydroxymethyl-2-methylpyrimidine diphosphate + 2-(2-Carboxy-4-methylthiazol-5-yl)ethyl phosphate <=> Thiamin monophosphate + Diphosphate + CO2 (R10712, EC 2.5.1.3). Catalysed by hydroxymethylpyrimidine kinase / phosphomethylpyrimidine kinase / thiamine-phosphate diphosphorylase: CL1_0035.
Step 6: Thiamin monophosphate <=> Thiamin diphosphate. ATP + Thiamin monophosphate <=> ADP + Thiamin diphosphate (R00617, EC 2.7.4.16). Catalysed by thiamine-monophosphate kinase: CL1_0270.

[Reaction sequence 9]
Step 1: IMP <=> N6-(1,2-Dicarboxyethyl)-AMP. GTP + IMP + L-Aspartate <=> GDP + Orthophosphate + N6-(1,2-Dicarboxyethyl)-AMP (R01135, EC 6.3.4.4). Catalysed by adenylosuccinate synthase: CL1_1796.
Step 2: N6-(1,2-Dicarboxyethyl)-AMP <=> AMP. N6-(1,2-Dicarboxyethyl)-AMP <=> Fumarate + AMP (R01083, EC 4.3.2.2). Catalysed by adenylosuccinate lyase: CL1_1777.
Step 3: AMP <=> ADP. ATP + AMP <=> 2 ADP (R00127, EC 2.7.4.3). Catalysed by adenylate kinase: CL1_0540, CL1_0603, CL1_1899; adenylate kinase: CL1_0125.
Step 4: ADP <=> ATP. ATP + NDP <=> ADP + Nucleoside triphosphate (R00331, EC 2.7.4.6). Catalysed by nucleoside-diphosphate kinase: CL1_1744.

[Reaction sequence 10]
Step 1: L-Arginine <=> Agmatine. L-Arginine <=> Agmatine + CO2 (R00566, EC 4.1.1.19). Catalysed by arginine decarboxylase: CL1_1425.
Step 2: Agmatine <=> Putrescine. Agmatine + H2O <=> Putrescine + Urea (R01157, EC 3.5.3.11). Catalysed by agmatinase: CL1_0263, CL1_0366.
Step 3: New starting compound: S-Adenosyl-L-methionine <=> S-Adenosylmethioninamine. S-Adenosyl-L-methionine + H+ <=> S-Adenosylmethioninamine + CO2 (R00178, EC 4.1.1.50). Catalysed by S-adenosylmethionine decarboxylase: CL1_0940.
Step 4: S-Adenosylmethioninamine + Putrescine <=> Spermidine. S-Adenosylmethioninamine + Putrescine <=> 5'-Methylthioadenosine + Spermidine (R01920, EC 2.5.1.16). Catalysed by spermidine synthase: CL1_1423.

[Reaction sequence 11]
Step 1: D-Fructose 6-phosphate <=> D-Glucosamine 6-phosphate. L-Glutamine + D-Fructose 6-phosphate <=> L-Glutamate + D-Glucosamine 6-phosphate (R00768, EC 2.6.1.16). Catalysed by glutamine---fructose-6-phosphate transaminase (isomerizing): CL1_1905.
Step 2: D-Glucosamine 6-phosphate <=> alpha-D-Glucosamine 1-phosphate. alpha-D-Glucosamine 1-phosphate <=> D-Glucosamine 6-phosphate (R02060, EC 5.4.2.10). Catalysed by phosphoglucosamine mutase: CL1_1284.
Step 3: alpha-D-Glucosamine 1-phosphate <=> N-Acetyl-alpha-D-glucosamine 1-phosphate. Acetyl-CoA + alpha-D-Glucosamine 1-phosphate <=> CoA + N-Acetyl-alpha-D-glucosamine 1-phosphate (R05332, EC 2.3.1.157). Catalysed by UDP-N-acetylglucosamine diphosphorylase / glucose-1-phosphate thymidylyltransferase / UDP-N-acetylgalactosamine diphosphorylase / glucosamine-1-phosphate N-acetyltransferase / galactosamine-1-phosphate N-acetyltransferase: CL1_0291.
Step 4: N-Acetyl-alpha-D-glucosamine 1-phosphate <=> UDP-N-acetyl-alpha-D-glucosamine. UTP + N-Acetyl-alpha-D-glucosamine 1-phosphate <=> Diphosphate + UDP-N-acetyl-alpha-D-glucosamine (R00416, EC 2.7.7.23). Catalysed by UDP-N-acetylglucosamine diphosphorylase / glucose-1-phosphate thymidylyltransferase / UDP-N-acetylgalactosamine diphosphorylase / glucosamine-1-phosphate N-acetyltransferase / galactosamine-1-phosphate N-acetyltransferase: CL1_0291.

[Reaction sequence 12]
Step 1: 3-Phospho-D-glycerate <=> 3-Phosphonooxypyruvate. 3-Phospho-D-glycerate + NAD+ <=> 3-Phosphonooxypyruvate + NADH + H+ (R01513, EC 1.1.1.95). Catalysed by D-3-phosphoglycerate dehydrogenase / 2-oxoglutarate reductase: CL1_1261.
Step 2: 3-Phosphonooxypyruvate <=> O-Phospho-L-serine. O-Phospho-L-serine + 2-Oxoglutarate <=> 3-Phosphonooxypyruvate + L-Glutamate (R04173, EC 2.6.1.52). Catalysed by phosphoserine transaminase: CL1_0633.
Step 3: O-Phospho-L-serine <=> L-Serine. O-Phospho-L-serine + H2O <=> L-Serine + Orthophosphate (R00582, EC 3.1.3.3). Catalysed by phosphoserine phosphatase: CL1_1528.

[Reaction sequence 13]
Step 1: Dimethylallyl diphosphate + Isopentenyl diphosphate <=> Geranyl diphosphate. Dimethylallyl diphosphate + Isopentenyl diphosphate <=> Diphosphate + Geranyl diphosphate (R01658, EC 2.5.1.1). Catalysed by geranylgeranyl diphosphate synthase, type I: CL1_0563.
Step 2: Geranyl diphosphate + Isopentenyl diphosphate <=> trans,trans-Farnesyl diphosphate. Geranyl diphosphate + Isopentenyl diphosphate <=> Diphosphate + trans,trans-Farnesyl diphosphate (R02003, EC 2.5.1.10). Catalysed by geranylgeranyl diphosphate synthase, type I: CL1_0563.
Step 3: trans,trans-Farnesyl diphosphate + Isopentenyl diphosphate <=> Geranylgeranyl diphosphate. trans,trans-Farnesyl diphosphate + Isopentenyl diphosphate <=> Diphosphate + Geranylgeranyl diphosphate (R02061, EC 2.5.1.29). Catalysed by geranylgeranyl diphosphate synthase, type I: CL1_0563.

[Reaction sequence 14]
Step 1: D-Fructose 6-phosphate <=> D-arabino-Hex-3-ulose 6-phosphate. D-arabino-Hex-3-ulose 6-phosphate <=> D-Fructose 6-phosphate (R05339, EC 5.3.1.27). Catalysed by 3-hexulose-6-phosphate synthase / 6-phospho-3-hexuloisomerase: CL1_0365.
Step 2: D-arabino-Hex-3-ulose 6-phosphate <=> D-Ribulose 5-phosphate. D-Ribulose 5-phosphate + Formaldehyde <=> D-arabino-Hex-3-ulose 6-phosphate (R05338, EC 4.1.2.43). Catalysed by 3-hexulose-6-phosphate synthase / 6-phospho-3-hexuloisomerase: CL1_0365.
Step 3: D-Ribulose 5-phosphate <=> D-Ribose 5-phosphate. D-Ribose 5-phosphate <=> D-Ribulose 5-phosphate (R01056, EC 5.3.1.6). Catalysed by ribose 5-phosphate isomerase A: CL1_0535.

[Reaction sequence 15]
Step 1: D-Fructose 6-phosphate <=> D-Mannose 6-phosphate. D-Mannose 6-phosphate <=> D-Fructose 6-phosphate (R00772, EC 5.3.1.8). Catalysed by mannose-1-phosphate guanylyltransferase / mannose-6-phosphate isomerase: CL1_0469.
Step 2: D-Mannose 6-phosphate <=> D-Mannose 1-phosphate (R01818, EC 5.4.2.8). Catalysed by phosphomannomutase / phosphoglucomutase: CL1_0467.
Step 3: D-Mannose 1-phosphate <=> GDP-mannose. GTP + D-Mannose 1-phosphate <=> Diphosphate + GDP-mannose (R00885, EC 2.7.7.13). Catalysed by mannose-1-phosphate guanylyltransferase: CL1_0109, CL1_0414; mannose-1-phosphate guanylyltransferase / mannose-6-phosphate isomerase: CL1_0469.

[Reaction sequence 16]
Step 1: UDP-N-acetyl-alpha-D-glucosamine <=> UDP-N-acetyl-D-mannosamine (R00420, EC 5.1.3.14). Catalysed by UDP-N-acetylglucosamine 2-epimerase (non-hydrolysing): CL1_0184.
Step 2: UDP-N-acetyl-D-mannosamine <=> UDP-N-acetyl-D-mannosaminouronate. UDP-N-acetyl-D-mannosamine + 2 NAD+ + H2O <=> UDP-N-acetyl-D-mannosaminouronate + 2 NADH + 2 H+ (R03317, EC 1.1.1.336). Catalysed by UDP-N-acetyl-D-mannosaminuronic acid dehydrogenase: CL1_0183.

[Reaction sequence 17 (genes listed for only part of it)]
Step 1: 5-Phospho-alpha-D-ribose 1-diphosphate + L-Glutamine <=> 5-Phosphoribosylamine. 5-Phosphoribosylamine + Diphosphate + L-Glutamate <=> L-Glutamine + 5-Phospho-alpha-D-ribose 1-diphosphate + H2O (R01072, EC 2.4.2.14). Catalysed by amidophosphoribosyltransferase: CL1_0793.
Step 2: 5-Phosphoribosylamine <=> 5'-Phosphoribosylglycinamide. ATP + 5-Phosphoribosylamine + Glycine <=> ADP + Orthophosphate + 5'-Phosphoribosylglycinamide (R04144, EC 6.3.4.13). Catalysed by phosphoribosylamine---glycine ligase: CL1_0785.
Step 3: 5'-Phosphoribosylglycinamide <=> 5'-Phosphoribosyl-N-formylglycinamide. Formate + ATP + 5'-Phosphoribosylglycinamide <=> ADP + Orthophosphate + 5'-Phosphoribosyl-N-formylglycinamide (R06974, EC 6.3.1.21). Catalysed by phosphoribosylglycinamide formyltransferase 2: CL1_0787.
Step 4: 5'-Phosphoribosyl-N-formylglycinamide <=> 2-(Formamido)-N1-(5'-phosphoribosyl)acetamidine. ATP + 5'-Phosphoribosyl-N-formylglycinamide + L-Glutamine + H2O <=> ADP + Orthophosphate + 2-(Formamido)-N1-(5'-phosphoribosyl)acetamidine + L-Glutamate (R04463, EC 6.3.5.3). Catalysed by phosphoribosylformylglycinamidine synthase subunit PurS: CL1_0783; phosphoribosylformylglycinamidine synthase subunit PurQ / glutaminase: CL1_0782; phosphoribosylformylglycinamidine synthase subunit PurL: CL1_0781.
Step 5: 2-(Formamido)-N1-(5'-phosphoribosyl)acetamidine <=> Aminoimidazole ribotide. ATP + 2-(Formamido)-N1-(5'-phosphoribosyl)acetamidine <=> ADP + Orthophosphate + Aminoimidazole ribotide (R04208, EC 6.3.3.1). Catalysed by phosphoribosylformylglycinamidine cyclo-ligase: CL1_0788.
Step 6: Aminoimidazole ribotide <=> 5-Carboxyamino-1-(5-phospho-D-ribosyl)imidazole. Reaction R07404. No gene is listed for this step.
Step 7: 5-Carboxyamino-1-(5-phospho-D-ribosyl)imidazole <=> 1-(5-Phospho-D-ribosyl)-5-amino-4-imidazolecarboxylate (R07405, EC 5.4.99.18). Catalysed by 5-(carboxyamino)imidazole ribonucleotide mutase: CL1_0786.
Step 8: 1-(5-Phospho-D-ribosyl)-5-amino-4-imidazolecarboxylate <=> 1-(5'-Phosphoribosyl)-5-amino-4-(N-succinocarboxamide)-imidazole. ATP + 1-(5-Phospho-D-ribosyl)-5-amino-4-imidazolecarboxylate + L-Aspartate <=> ADP + Orthophosphate + 1-(5'-Phosphoribosyl)-5-amino-4-(N-succinocarboxamide)-imidazole (R04591, EC 6.3.2.6). Catalysed by phosphoribosylaminoimidazole-succinocarboxamide synthase: CL1_0039, CL1_0792.
Step 9: 1-(5'-Phosphoribosyl)-5-amino-4-(N-succinocarboxamide)-imidazole <=> 1-(5'-Phosphoribosyl)-5-amino-4-imidazolecarboxamide. 1-(5'-Phosphoribosyl)-5-amino-4-(N-succinocarboxamide)-imidazole <=> Fumarate + 1-(5'-Phosphoribosyl)-5-amino-4-imidazolecarboxamide (R04559, EC 4.3.2.2). Catalysed by adenylosuccinate lyase: CL1_1777.
Step 10: 1-(5'-Phosphoribosyl)-5-amino-4-imidazolecarboxamide <=> 1-(5'-Phosphoribosyl)-5-formamido-4-imidazolecarboxamide. Formate + ATP + 1-(5'-Phosphoribosyl)-5-amino-4-imidazolecarboxamide <=> ADP + Orthophosphate + 1-(5'-Phosphoribosyl)-5-formamido-4-imidazolecarboxamide (R06975, EC 6.3.4.23). Catalysed by 5-formaminoimidazole-4-carboxamide-1-(beta)-D-ribofuranosyl 5'-monophosphate synthetase: CL1_0040, CL1_0780, CL1_0784.
Step 11: 1-(5'-Phosphoribosyl)-5-formamido-4-imidazolecarboxamide <=> IMP. IMP + H2O <=> 1-(5'-Phosphoribosyl)-5-formamido-4-imidazolecarboxamide (R01127, EC 3.5.4.10). Catalysed by IMP cyclohydrolase: CL1_0041.

[Reaction sequence 18 (genes listed for only part of it)]
Step 1: 5-Phospho-alpha-D-ribose 1-diphosphate <=> 1-(5-Phospho-D-ribosyl)-ATP. 1-(5-Phospho-D-ribosyl)-ATP + Diphosphate <=> ATP + 5-Phospho-alpha-D-ribose 1-diphosphate (R01071, EC 2.4.2.17). Catalysed by ATP phosphoribosyltransferase: CL1_1828; ATP phosphoribosyltransferase regulatory subunit: CL1_1829.
Step 2: 1-(5-Phospho-D-ribosyl)-ATP <=> Phosphoribosyl-AMP. 1-(5-Phospho-D-ribosyl)-ATP + H2O <=> Phosphoribosyl-AMP + Diphosphate (R04035, EC 3.6.1.31). Catalysed by phosphoribosyl-AMP cyclohydrolase / phosphoribosyl-ATP pyrophosphohydrolase: CL1_1822.
Step 3: Phosphoribosyl-AMP <=> 5-(5-Phospho-D-ribosylaminoformimino)-1-(5-phosphoribosyl)-imidazole-4-carboxamide. Phosphoribosyl-AMP + H2O <=> 5-(5-Phospho-D-ribosylaminoformimino)-1-(5-phosphoribosyl)-imidazole-4-carboxamide (R04037, EC 3.5.4.19). Catalysed by phosphoribosyl-AMP cyclohydrolase / phosphoribosyl-ATP pyrophosphohydrolase: CL1_1822.
Step 4: 5-(5-Phospho-D-ribosylaminoformimino)-1-(5-phosphoribosyl)-imidazole-4-carboxamide <=> N-(5'-Phospho-D-1'-ribulosylformimino)-5-amino-1-(5''-phospho-D-ribosyl)-4-imidazolecarboxamide (R04640, EC 5.3.1.16). Catalysed by phosphoribosylformimino-5-aminoimidazole carboxamide ribotide isomerase: CL1_1824.
Step 5: N-(5'-Phospho-D-1'-ribulosylformimino)-5-amino-1-(5''-phospho-D-ribosyl)-4-imidazolecarboxamide <=> D-erythro-1-(Imidazol-4-yl)glycerol 3-phosphate. N-(5'-Phospho-D-1'-ribulosylformimino)-5-amino-1-(5''-phospho-D-ribosyl)-4-imidazolecarboxamide + L-Glutamine <=> D-erythro-1-(Imidazol-4-yl)glycerol 3-phosphate + 1-(5'-Phosphoribosyl)-5-amino-4-imidazolecarboxamide + L-Glutamate (R04558, EC 4.3.2.10). Catalysed by imidazole glycerol-phosphate synthase subunit HisF: CL1_1823; imidazole glycerol-phosphate synthase subunit HisH: CL1_1825.
Step 6: D-erythro-1-(Imidazol-4-yl)glycerol 3-phosphate <=> 3-(Imidazol-4-yl)-2-oxopropyl phosphate. D-erythro-1-(Imidazol-4-yl)glycerol 3-phosphate <=> 3-(Imidazol-4-yl)-2-oxopropyl phosphate + H2O (R03457, EC 4.2.1.19). Catalysed by imidazoleglycerol-phosphate dehydratase: CL1_1826.
Step 7: 3-(Imidazol-4-yl)-2-oxopropyl phosphate <=> L-Histidinol phosphate. L-Histidinol phosphate + 2-Oxoglutarate <=> 3-(Imidazol-4-yl)-2-oxopropyl phosphate + L-Glutamate (R03243, EC 2.6.1.9). Catalysed by histidinol-phosphate aminotransferase: CL1_1821, CL1_2024.
Step 8: L-Histidinol phosphate <=> L-Histidinol. Reaction R03013. No gene is listed for this step.
Step 9: L-Histidinol <=> L-Histidinal. L-Histidinol + NAD+ <=> L-Histidinal + NADH + H+ (R03012, EC 1.1.1.23). Catalysed by histidinol dehydrogenase: CL1_1827.
Step 10: L-Histidinal <=> L-Histidine. L-Histidinal + H2O + NAD+ <=> L-Histidine + NADH + H+ (R01163, EC 1.1.1.23). Catalysed by histidinol dehydrogenase: CL1_1827.

[Reaction sequence 19]
Step 1: ADP <=> dADP. dADP + Thioredoxin disulfide + H2O <=> Thioredoxin + ADP (R02017, EC 1.17.4.1). Catalysed by ribonucleoside-diphosphate reductase alpha chain: CL1_0862.
Step 2: dADP <=> dATP. ATP + dADP <=> ADP + dATP (R01137, EC 2.7.4.6). Catalysed by nucleoside-diphosphate kinase: CL1_1744.
Step 3: New starting compound: GDP <=> dGDP. dGDP + Thioredoxin disulfide + H2O <=> GDP + Thioredoxin (R02019, EC 1.17.4.1). Catalysed by ribonucleoside-diphosphate reductase alpha chain: CL1_0862.
Step 4: dGDP <=> dGTP. ATP + dGDP <=> ADP + dGTP (R01857, EC 2.7.4.6). Catalysed by nucleoside-diphosphate kinase: CL1_1744.
Step 5: New starting compound: CDP <=> dCDP. dCDP + Thioredoxin disulfide + H2O <=> Thioredoxin + CDP (R02024, EC 1.17.4.1). Catalysed by ribonucleoside-diphosphate reductase alpha chain: CL1_0862.
Step 6: dCDP <=> dCTP. ATP + dCDP <=> ADP + dCTP (R02326, EC 2.7.4.6). Catalysed by nucleoside-diphosphate kinase: CL1_1744.
Step 7: New starting compound: UDP <=> dUDP. dUDP + Thioredoxin disulfide + H2O <=> Thioredoxin + UDP (R02018, EC 1.17.4.1). Catalysed by ribonucleoside-diphosphate reductase alpha chain: CL1_0862.
Step 8: dUDP <=> dUTP. ATP + dUDP <=> ADP + dUTP (R02331, EC 2.7.4.6). Catalysed by nucleoside-diphosphate kinase: CL1_1744.

[Reaction sequence 20 (genes listed for only part of it)]
Step 1: GTP <=> 2,5-Diamino-6-(5-phospho-D-ribosylamino)pyrimidin-4(3H)-one. GTP + 4 H2O <=> Formate + 2,5-Diamino-6-(5-phospho-D-ribosylamino)pyrimidin-4(3H)-one + 2 Orthophosphate (R00425, EC 3.5.4.25). Catalysed by 3,4-dihydroxy 2-butanone 4-phosphate synthase / GTP cyclohydrolase II: CL1_0043.
Step 2: 2,5-Diamino-6-(5-phospho-D-ribosylamino)pyrimidin-4(3H)-one <=> 5-Amino-6-(5'-phosphoribosylamino)uracil. 2,5-Diamino-6-(5-phospho-D-ribosylamino)pyrimidin-4(3H)-one + H2O <=> 5-Amino-6-(5'-phosphoribosylamino)uracil + Ammonia (R03459, EC 3.5.4.26). Catalysed by diaminohydroxyphosphoribosylaminopyrimidine deaminase / 5-amino-6-(5-phosphoribosylamino)uracil reductase: CL1_0045.
Step 3: 5-Amino-6-(5'-phosphoribosylamino)uracil <=> 5-Amino-6-(5'-phospho-D-ribitylamino)uracil. 5-Amino-6-(5'-phospho-D-ribitylamino)uracil + NADP+ <=> 5-Amino-6-(5'-phosphoribosylamino)uracil + NADPH + H+ (R03458, EC 1.1.1.193). Catalysed by diaminohydroxyphosphoribosylaminopyrimidine deaminase / 5-amino-6-(5-phosphoribosylamino)uracil reductase: CL1_0045.
Step 4: 5-Amino-6-(5'-phospho-D-ribitylamino)uracil <=> 5-Amino-6-(1-D-ribitylamino)uracil. Reaction R07280. No gene is listed for this step.
Step 5: New starting compound: D-Ribulose 5-phosphate <=> L-3,4-Dihydroxybutan-2-one 4-phosphate. D-Ribulose 5-phosphate <=> L-3,4-Dihydroxybutan-2-one 4-phosphate + Formate (R07281, EC 4.1.99.12). Catalysed by 3,4-dihydroxy 2-butanone 4-phosphate synthase / GTP cyclohydrolase II: CL1_0043.
Step 6: 5-Amino-6-(1-D-ribitylamino)uracil + L-3,4-Dihydroxybutan-2-one 4-phosphate <=> 6,7-Dimethyl-8-(D-ribityl)lumazine. 5-Amino-6-(1-D-ribitylamino)uracil + L-3,4-Dihydroxybutan-2-one 4-phosphate <=> 6,7-Dimethyl-8-(D-ribityl)lumazine + 2 H2O + Orthophosphate (R04457, EC 2.5.1.78). Catalysed by 6,7-dimethyl-8-ribityllumazine synthase: CL1_0042.

Name of this pathway: Metabolic pathways - Thermococcus cleftensis
KEGG pathway thm01100
Class: Pathway map
